Transport, extracellular in Staphylococcus aureus A8117 (part 1 of 2)
Subsystem of AGORA2 Staphylococcus aureus A8117, a genome-scale metabolic model of Staphylococcus aureus A8117, version 2.01. It holds 181 reactions and 142 genes.

1. 2-Oxobutanoate transport via proton symport, reversible
   2-Oxobutanoate [extracellular space] + H+ [extracellular space] ⇌ 2-Oxobutanoate [cytosol] + H+ [cytosol]

2. Acetaldehyde Reversible Transport
   Acetaldehyde [extracellular space] ⇌ Acetaldehyde [cytosol]

3. N-Acetyl-D-glucosamine transport via PEP:Pyr PTS, EC 2.7.1.69
   N-acetyl-D-glucosamine [extracellular space] + Phosphoenolpyruvate [cytosol] → N-acetyl-D-glucosamine 6-phosphate(2-) [cytosol] + Pyruvate [cytosol]
   Genes: (SGAG_RS08120 or SGAG_RS07130) and (SGAG_RS07130 or SGAG_RS08120) and unknown gene and SGAG_RS11385

4. N-acetylneuraminic acid uptake via ABC transporter
   N-acetylneuraminate [extracellular space] + ATP [cytosol] + H2O [cytosol] → N-acetylneuraminate [cytosol] + ADP [cytosol] + H+ [cytosol] + phosphate [cytosol]

5. R acetoin diffusion
   (R)-Acetoin [extracellular space] ⇌ (R)-Acetoin [cytosol]

6. acetate transporter
   Acetate [extracellular space] ⇌ Acetate [cytosol]

7. Adenosine Transport Cnt3
   Adenosine [extracellular space] + H+ [extracellular space] ⇌ Adenosine [cytosol] + H+ [cytosol]
   Genes: SGAG_RS15455

8. 2-oxoglutarate reversible transport via symport
   2-Oxoglutarate [extracellular space] + H+ [extracellular space] ⇌ 2-Oxoglutarate [cytosol] + H+ [cytosol]
   Genes: SGAG_RS12110

9. L-alanyl-L-aspartate transport via ABC system
   L-alanyl-L-aspartate [extracellular space] + ATP [cytosol] + H2O [cytosol] → ADP [cytosol] + L-alanyl-L-aspartate [cytosol] + H+ [cytosol] + phosphate [cytosol]
   Genes: (SGAG_RS10935 or SGAG_RS10955) or (SGAG_RS10965 or SGAG_RS10925) or (SGAG_RS10950 or SGAG_RS10930) or SGAG_RS10475 or (SGAG_RS07980 or SGAG_RS10945 or SGAG_RS10940)

10. L-alanyl-L-glutamine transport via ABC system
   L-alanyl-L-glutamine [extracellular space] + ATP [cytosol] + H2O [cytosol] → ADP [cytosol] + L-alanyl-L-glutamine [cytosol] + H+ [cytosol] + phosphate [cytosol]
   Genes: (SGAG_RS10935 or SGAG_RS10955) or (SGAG_RS10965 or SGAG_RS10925) or (SGAG_RS10950 or SGAG_RS10930) or SGAG_RS10475 or (SGAG_RS10940 or SGAG_RS10945 or SGAG_RS07980)

11. L-alanyl-L-glutamate transport via ABC system
   L-alanyl-L-glutamate [extracellular space] + ATP [cytosol] + H2O [cytosol] → ADP [cytosol] + L-alanyl-L-glutamate [cytosol] + H+ [cytosol] + phosphate [cytosol]
   Genes: (SGAG_RS10935 or SGAG_RS10955) or (SGAG_RS10965 or SGAG_RS10925) or (SGAG_RS10930 or SGAG_RS10950) or SGAG_RS10475 or (SGAG_RS10945 or SGAG_RS07980 or SGAG_RS10940)

12. L-alanylglycine transport via ABC system
   L-alanylglycine [extracellular space] + ATP [cytosol] + H2O [cytosol] → ADP [cytosol] + L-alanylglycine [cytosol] + H+ [cytosol] + phosphate [cytosol]
   Genes: (SGAG_RS10955 or SGAG_RS10935) or (SGAG_RS10965 or SGAG_RS10925) or (SGAG_RS10950 or SGAG_RS10930) or SGAG_RS10475 or (SGAG_RS10940 or SGAG_RS07980 or SGAG_RS10945)

13. L-alanyl-L-histidine transport via ABC system
   L-alanyl-L-histidine [extracellular space] + ATP [cytosol] + H2O [cytosol] → ADP [cytosol] + L-alanyl-L-histidine [cytosol] + H+ [cytosol] + phosphate [cytosol]
   Genes: (SGAG_RS10955 or SGAG_RS10935) or (SGAG_RS10965 or SGAG_RS10925) or (SGAG_RS10950 or SGAG_RS10930) or SGAG_RS10475 or (SGAG_RS10940 or SGAG_RS10945 or SGAG_RS07980)

14. L-alanyl-L-leucine transport via ABC system
   L-alanyl-L-leucine [extracellular space] + ATP [cytosol] + H2O [cytosol] → ADP [cytosol] + L-alanyl-L-leucine [cytosol] + H+ [cytosol] + phosphate [cytosol]
   Genes: (SGAG_RS10935 or SGAG_RS10955) or (SGAG_RS10965 or SGAG_RS10925) or (SGAG_RS10950 or SGAG_RS10930) or SGAG_RS10475 or (SGAG_RS07980 or SGAG_RS10945 or SGAG_RS10940)

15. Transport of Alanine via Pat4
   L-alanine [extracellular space] ⇌ L-alanine [cytosol]
   Genes: 553574.3.538.peg or 553574.3.1229.peg

16. L-alanyl-L-threonine transport via ABC system
   L-alanyl-L-threonine [extracellular space] + ATP [cytosol] + H2O [cytosol] → ADP [cytosol] + L-alanyl-L-threonine [cytosol] + H+ [cytosol] + phosphate [cytosol]
   Genes: (SGAG_RS10955 or SGAG_RS10935) or (SGAG_RS10925 or SGAG_RS10965) or (SGAG_RS10950 or SGAG_RS10930) or SGAG_RS10475 or (SGAG_RS10940 or SGAG_RS10945 or SGAG_RS07980)

17. L-alanine transport in via proton symport
   L-alanine [extracellular space] + H+ [extracellular space] → L-alanine [cytosol] + H+ [cytosol]
   Genes: SGAG_RS05345

18. Alanine-Sodium Symporter
   L-alanine [extracellular space] + Sodium [extracellular space] → L-alanine [cytosol] + Sodium [cytosol]
   Genes: SGAG_RS11050

19. arbutin transport via PEP:Pyr PTS
   Arbutin [extracellular space] + Phosphoenolpyruvate [cytosol] → Arbutin 6-phosphate [cytosol] + Pyruvate [cytosol]
   Genes: unknown gene and SGAG_RS11385 and unknown genes

20. L-arabinose transport via ABC system, EC 3.6.3.17
   L-arabinose [extracellular space] + ATP [cytosol] + H2O [cytosol] → ADP [cytosol] + L-arabinose [cytosol] + H+ [cytosol] + phosphate [cytosol]
   Genes: SGAG_RS07865

21. L-arginine transport via ABC system, EC 3.6.3.21
   L-arginine [extracellular space] + ATP [cytosol] + H2O [cytosol] → ADP [cytosol] + L-arginine [cytosol] + H+ [cytosol] + phosphate [cytosol]
   Genes: 553574.3.2456_30.peg

22. Y+Lat2 Utilized Transport
   L-arginine [extracellular space] + Ornithine [cytosol] ⇌ L-arginine [cytosol] + Ornithine [extracellular space]
   Genes: 553574.3.10.peg or 553574.3.1532.peg

23. arsenobetaine transport in via ABC system
   Arsenobetaine [extracellular space] + ATP [cytosol] + H2O [cytosol] → ADP [cytosol] + Arsenobetaine [cytosol] + H+ [cytosol] + phosphate [cytosol]
   Genes: SGAG_RS13230 and unknown genes

24. arsenobetaine transport in via proton symport
   Arsenobetaine [extracellular space] + H+ [extracellular space] ⇌ Arsenobetaine [cytosol] + H+ [cytosol]
   Genes: SGAG_RS09075 or SGAG_RS05310

25. arsenite transport via diffusion
   arsenite [extracellular space] ⇌ arsenite [cytosol]
   Genes: SGAG_RS07350

26. Arsenate transport via permease
   arsenate [extracellular space] ⇌ arsenate [cytosol]
   Genes: SGAG_RS07350

27. L-aspartate reversible transport via proton symport
   L-aspartate [extracellular space] + H+ [extracellular space] ⇌ L-aspartate [cytosol] + H+ [cytosol]
   Genes: SGAG_RS10055

28. Biotin transport via ABC system
   ATP [cytosol] + Biotin [extracellular space] + H2O [cytosol] → ADP [cytosol] + Biotin [cytosol] + H+ [cytosol] + phosphate [cytosol]

29. Benzamide transport via proton symport
   Benzamide [extracellular space] + H+ [extracellular space] ⇌ Benzamide [cytosol] + H+ [cytosol]

30. beta-glucuronidase reaction product export Benzoate
   benzoate [cytosol] → benzoate [extracellular space]

31. Calcium transport via proton antiport, irreversible
   calcium(2+) [extracellular space] + H+ [cytosol] → calcium(2+) [cytosol] + H+ [extracellular space]

32. cadmium transport out via ABC system, EC 3.6.3.3, 3.6.3.46
   ATP [cytosol] + Cadmium [cytosol] + H2O [cytosol] → ADP [cytosol] + Cadmium [extracellular space] + H+ [cytosol] + phosphate [cytosol]
   Genes: SGAG_RS15435

33. L-cysteinylglycine transport via ABC system
   ATP [cytosol] + L-cysteinylglycine [extracellular space] + H2O [cytosol] → ADP [cytosol] + L-cysteinylglycine [cytosol] + H+ [cytosol] + phosphate [cytosol]
   Genes: (SGAG_RS10935 or SGAG_RS10955) or (SGAG_RS10965 or SGAG_RS10925) or (SGAG_RS10950 or SGAG_RS10930) or SGAG_RS10475 or (SGAG_RS10945 or SGAG_RS07980 or SGAG_RS10940)

34. choline transport via ABC system
   ATP [cytosol] + Choline [extracellular space] + H2O [cytosol] → ADP [cytosol] + Choline [cytosol] + H+ [cytosol] + phosphate [cytosol]
   Genes: (SGAG_RS10370 and SGAG_RS10385 and SGAG_RS10380 and SGAG_RS10375) or SGAG_RS13235

35. choline transport via proton symport, reversible
   Choline [extracellular space] + H+ [extracellular space] ⇌ Choline [cytosol] + H+ [cytosol]
   Genes: SGAG_RS15055

36. Choline ABC transport
   ATP [cytosol] + Choline sulfate [extracellular space] + H2O [cytosol] → ADP [cytosol] + Choline sulfate [cytosol] + H+ [cytosol] + phosphate [cytosol]
   Genes: SGAG_RS10380 and SGAG_RS10375 and SGAG_RS10385 and SGAG_RS10370

37. CO2 Transporter via Diffusion
   CO2 [extracellular space] ⇌ CO2 [cytosol]

38. cobalt transport in/out via permease (no H+)
   Co2+ [cytosol] ⇌ Co2+ [extracellular space]
   Genes: SGAG_RS09875 or SGAG_RS10025

39. L-carnitine transport via ABC system
   ATP [cytosol] + L-Carnitine [extracellular space] + H2O [cytosol] → ADP [cytosol] + L-Carnitine [cytosol] + H+ [cytosol] + phosphate [cytosol]
   Genes: SGAG_RS10385 and SGAG_RS10375 and SGAG_RS10380 and SGAG_RS10370

40. Crotono-betaine ABC transport
   ATP [cytosol] + crotonobetaine [extracellular space] + H2O [cytosol] → ADP [cytosol] + crotonobetaine [cytosol] + H+ [cytosol] + phosphate [cytosol]
   Genes: unknown gene and SGAG_RS13230 and unknown gene

41. L-cysteine transport via ABC system, EC 3.6.3.21
   ATP [cytosol] + L-cysteine [extracellular space] + H2O [cytosol] → ADP [cytosol] + L-cysteine [cytosol] + H+ [cytosol] + phosphate [cytosol]
   Genes: SGAG_RS10205

42. cytidine transport in via proton symport
   Cytidine [extracellular space] + H+ [extracellular space] → Cytidine [cytosol] + H+ [cytosol]
   Genes: SGAG_RS15455

43. Cytidine Transport in via Sodium Symport
   Cytidine [extracellular space] + Sodium [extracellular space] → Cytidine [cytosol] + Sodium [cytosol]
   Genes: SGAG_RS08360

44. diacetyl transport out via proton antiport
   Diacetyl [cytosol] + H+ [extracellular space] → Diacetyl [extracellular space] + H+ [cytosol]

45. deoxyadenosine transport in via proton symport reversible
   2-deoxyadenosine [extracellular space] + H+ [extracellular space] ⇌ 2-deoxyadenosine [cytosol] + H+ [cytosol]
   Genes: unknown gene and SGAG_RS15455

46. D-Alanine Transport via Proton Symport
   D-alanine [extracellular space] + H+ [extracellular space] ⇌ D-alanine [cytosol] + H+ [cytosol]
   Genes: (SGAG_RS06980 or SGAG_RS10330) or SGAG_RS05345 or ((SGAG_RS10330 or SGAG_RS06980) and unknown gene)

47. deoxycytidine transport in via proton symport reversible
   Deoxycytidine [extracellular space] + H+ [extracellular space] ⇌ Deoxycytidine [cytosol] + H+ [cytosol]
   Genes: SGAG_RS15455

48. Gemcitabine (2,2-difluorodeoxycytidine) Purine nucleoside ABC transporter
   ATP [cytosol] + Gemcitabine [extracellular space] + H2O [cytosol] → ADP [cytosol] + Gemcitabine [cytosol] + H+ [cytosol] + phosphate [cytosol]

49. 2,2-Difluorodeoxyuridine export
   2,2-Difluorodeoxyuridine [cytosol] → 2,2-Difluorodeoxyuridine [extracellular space]

50. deoxyguanosine transport in via proton symport
   Deoxyguanosine [extracellular space] + H+ [extracellular space] → Deoxyguanosine [cytosol] + H+ [cytosol]
   Genes: SGAG_RS15455

51. deoxyinosine transport in via proton symport
   Deoxyinosine [extracellular space] + H+ [extracellular space] → Deoxyinosine [cytosol] + H+ [cytosol]
   Genes: SGAG_RS15455

52. Deoxyribose transport via ABC system
   ATP [cytosol] + 2-deoxy-D-ribose [extracellular space] + H2O [cytosol] → ADP [cytosol] + 2-deoxy-D-ribose [cytosol] + H+ [cytosol] + phosphate [cytosol]
   Genes: unknown gene and SGAG_RS08145 and unknown genes

53. d_Serine transport via proton symport
   H+ [extracellular space] + D-serine [extracellular space] ⇌ H+ [cytosol] + D-serine [cytosol]
   Genes: SGAG_RS06980 or SGAG_RS10330

54. deoxyuridine transport in via proton symport
   Deoxyuridine [extracellular space] + H+ [extracellular space] → Deoxyuridine [cytosol] + H+ [cytosol]
   Genes: SGAG_RS15455

55. D-Lactate Transport via Proton Symport
   H+ [extracellular space] + D-lactate [extracellular space] ⇌ H+ [cytosol] + D-lactate [cytosol]

56. ethanol reversible transport via proton symport
   Ethanol [extracellular space] + H+ [extracellular space] ⇌ Ethanol [cytosol] + H+ [cytosol]

57. Fucose 1-phosphate transport via phosphate antiport
   L-Fucose 1-phosphate [extracellular space] + 2 phosphate [cytosol] ⇌ L-Fucose 1-phosphate [cytosol] + 2 phosphate [extracellular space]
   Genes: SGAG_RS07905

58. iron (II) transport via ABC system
   ATP [cytosol] + Fe2+ [extracellular space] + H2O [cytosol] → ADP [cytosol] + Fe2+ [cytosol] + H+ [cytosol] + phosphate [cytosol]
   Genes: SGAG_RS14890 or SGAG_RS15395

59. iron (III) transport via ABC system, EC 3.6.3.30
   ATP [cytosol] + Fe3+ [extracellular space] + H2O [cytosol] → ADP [cytosol] + Fe3+ [cytosol] + H+ [cytosol] + phosphate [cytosol]

60. iron III transport
   Fe3+ [extracellular space] → Fe3+ [cytosol]
   Genes: SGAG_RS08510 and SGAG_RS08515

61. Ferrichrome transport via ABC module
   ATP [cytosol] + Ferrichrome [extracellular space] + H2O [cytosol] → ADP [cytosol] + Ferrichrome [cytosol] + H+ [cytosol] + phosphate [cytosol]
   Genes: ((SGAG_RS13295 or SGAG_RS13290) and SGAG_RS13305 and SGAG_RS13300) or (SGAG_RS12855 and unknown genes or (SGAG_RS16835 and SGAG_RS16830) or (SGAG_RS16840 or SGAG_RS12495 or SGAG_RS11170)

62. iron (III) dicitrate transport via ABC system
   ATP [cytosol] + 2 Citrate [extracellular space] + Fe3+ [extracellular space] + H2O [cytosol] → ADP [cytosol] + 2 Citrate [cytosol] + Fe3+ [cytosol] + H+ [cytosol] + phosphate [cytosol]
   Genes: SGAG_RS16880

63. formate transport in via proton symport
   Formate [extracellular space] + H+ [extracellular space] ⇌ Formate [cytosol] + H+ [cytosol]
   Genes: SGAG_RS10150 or SGAG_RS08315

64. D-fructose transport via PEP:Pyr PTS
   D-Fructose [extracellular space] + Phosphoenolpyruvate [cytosol] → D-Fructose 1-phosphate [cytosol] + Pyruvate [cytosol]
   Genes: SGAG_RS13115 and SGAG_RS13115 and SGAG_RS11385 and unknown gene and SGAG_RS13115

65. Glucose-6-phosphate transport via phosphate antiport
   D-Glucose 6-phosphate [extracellular space] + 2 phosphate [cytosol] → D-Glucose 6-phosphate [cytosol] + 2 phosphate [extracellular space]
   Genes: SGAG_RS07905

66. Galactitol transport via PEP:Pyr PTS
   galactitol [extracellular space] + Phosphoenolpyruvate [cytosol] → Galactitol 1-phosphate [cytosol] + Pyruvate [cytosol]
   Genes: SGAG_RS08030 and unknown gene and SGAG_RS11385 and SGAG_RS08020 and SGAG_RS08025

67. D-galactose transport via ABC system, EC 3.6.3.17
   ATP [cytosol] + D-Galactose [extracellular space] + H2O [cytosol] → ADP [cytosol] + D-Galactose [cytosol] + H+ [cytosol] + phosphate [cytosol]

68. D-glucosamine transport via PEP:Pyr PTS
   D-Glucosamine [extracellular space] + Phosphoenolpyruvate [cytosol] → D-Glucosamine 6-phosphate [cytosol] + Pyruvate [cytosol]
   Genes: unknown gene and SGAG_RS11385

69. gbbtn[c] ABC transport
   ATP [cytosol] + gamma-butyrobetaine [extracellular space] + H2O [cytosol] → ADP [cytosol] + gamma-butyrobetaine [cytosol] + H+ [cytosol] + phosphate [cytosol]
   Genes: unknown gene and SGAG_RS13230 and unknown gene

70. D-gluconate transport via proton symport, reversible
   D-gluconate [extracellular space] + H+ [extracellular space] ⇌ D-gluconate [cytosol] + H+ [cytosol]
   Genes: SGAG_RS15165

71. D-glucose transport via ABC system, EC 3.6.3.17
   ATP [cytosol] + D-glucose [extracellular space] + H2O [cytosol] → ADP [cytosol] + D-glucose [cytosol] + H+ [cytosol] + phosphate [cytosol]
   Genes: SGAG_RS07865

72. D-glucose transport via PEP:Pyr PTS
   D-glucose [extracellular space] + Phosphoenolpyruvate [cytosol] → D-Glucose 6-phosphate [cytosol] + Pyruvate [cytosol]
   Genes: ((SGAG_RS07745 or SGAG_RS15335) and (SGAG_RS07745 or SGAG_RS05690 or SGAG_RS15335) and (SGAG_RS07745 or SGAG_RS15335)) or ((SGAG_RS07745 or SGAG_RS05690 or SGAG_RS15335) and (SGAG_RS07745 or SGAG_RS15335) and unknown gene and SGAG_RS11385 and (SGAG_RS15335 or SGAG_RS07745)) or (SGAG_RS08005 and SGAG_RS08005)

73. L-glutamine transport via ABC system, EC 3.6.3.21
   ATP [cytosol] + L-glutamine [extracellular space] + H2O [cytosol] → ADP [cytosol] + L-glutamine [cytosol] + H+ [cytosol] + phosphate [cytosol]
   Genes: 553574.3.2455_24.peg

74. L-glutamate transport via ABC system, EC 3.6.3.21
   ATP [cytosol] + L-glutamate [extracellular space] + H2O [cytosol] → ADP [cytosol] + L-glutamate [cytosol] + H+ [cytosol] + phosphate [cytosol]
   Genes: SGAG_RS16460

75. L-glutamate transport via proton symport, reversible
   L-glutamate [extracellular space] + H+ [extracellular space] ⇌ L-glutamate [cytosol] + H+ [cytosol]
   Genes: SGAG_RS10055

76. Glycyl-L-asparagine transport via ABC system
   ATP [cytosol] + Glycyl-L-asparagine [extracellular space] + H2O [cytosol] → ADP [cytosol] + Glycyl-L-asparagine [cytosol] + H+ [cytosol] + phosphate [cytosol]
   Genes: (SGAG_RS10935 or SGAG_RS10955) or (SGAG_RS10925 or SGAG_RS10965) or (SGAG_RS10950 or SGAG_RS10930) or SGAG_RS10475 or (SGAG_RS07980 or SGAG_RS10945 or SGAG_RS10940)

77. Glycyl-L-aspartate transport via ABC system
   ATP [cytosol] + Glycyl-L-aspartate [extracellular space] + H2O [cytosol] → ADP [cytosol] + Glycyl-L-aspartate [cytosol] + H+ [cytosol] + phosphate [cytosol]
   Genes: (SGAG_RS10955 or SGAG_RS10935) or (SGAG_RS10965 or SGAG_RS10925) or (SGAG_RS10950 or SGAG_RS10930) or SGAG_RS10475 or (SGAG_RS10940 or SGAG_RS07980 or SGAG_RS10945)

78. Glycine betaine transport via ABC system
   ATP [cytosol] + glycine betaine [extracellular space] + H2O [cytosol] → ADP [cytosol] + glycine betaine [cytosol] + H+ [cytosol] + phosphate [cytosol]
   Genes: (unknown gene and SGAG_RS13230 and unknown gene) or SGAG_RS13230

79. Glycine betaine transport via proton symport, reversible
   glycine betaine [extracellular space] + H+ [extracellular space] ⇌ glycine betaine [cytosol] + H+ [cytosol]
   Genes: SGAG_RS09075 or SGAG_RS05310

80. glycerol-3-phosphate transport in via proton symport irreversible
   Glycerol 3-phosphate [extracellular space] + H+ [extracellular space] → Glycerol 3-phosphate [cytosol] + H+ [cytosol]
   Genes: SGAG_RS08475

81. Gly-Cys ABC transporter
   ATP [cytosol] + Gly-Cys [extracellular space] + H2O [cytosol] → ADP [cytosol] + Gly-Cys [cytosol] + H+ [cytosol] + phosphate [cytosol]
   Genes: (SGAG_RS10955 or SGAG_RS10935) or (SGAG_RS10965 or SGAG_RS10925) or (SGAG_RS10930 or SGAG_RS10950) or SGAG_RS10475 or (SGAG_RS07980 or SGAG_RS10945 or SGAG_RS10940)

82. Glycerol Transport via Channel
   Glycerol [cytosol] ⇌ Glycerol [extracellular space]
   Genes: SGAG_RS05065

83. Glycyl-L-glutamine transport via ABC system
   ATP [cytosol] + Glycyl-L-glutamine [extracellular space] + H2O [cytosol] → ADP [cytosol] + Glycyl-L-glutamine [cytosol] + H+ [cytosol] + phosphate [cytosol]
   Genes: (SGAG_RS10955 or SGAG_RS10935) or (SGAG_RS10925 or SGAG_RS10965) or (SGAG_RS10930 or SGAG_RS10950) or SGAG_RS10475 or (SGAG_RS10945 or SGAG_RS07980 or SGAG_RS10940)

84. Glycyl-L-glutamate transport via ABC system
   ATP [cytosol] + Glycyl-L-glutamate [extracellular space] + H2O [cytosol] → ADP [cytosol] + Glycyl-L-glutamate [cytosol] + H+ [cytosol] + phosphate [cytosol]
   Genes: (SGAG_RS10935 or SGAG_RS10955) or (SGAG_RS10925 or SGAG_RS10965) or (SGAG_RS10950 or SGAG_RS10930) or SGAG_RS10475 or (SGAG_RS10940 or SGAG_RS07980 or SGAG_RS10945)

85. Transport of Glycylleucine by the Apical Pept1 Amino Acid Transporters
   Glycylleucine [extracellular space] + H+ [extracellular space] → Glycylleucine [cytosol] + H+ [cytosol]
   Genes: (SGAG_RS10935 or SGAG_RS10955) or (SGAG_RS10925 or SGAG_RS10965) or (SGAG_RS10930 or SGAG_RS10950) or SGAG_RS10475 or (SGAG_RS07980 or SGAG_RS10945 or SGAG_RS10940)

86. Glycyl-L-methionine transport via ABC system
   ATP [cytosol] + Glycyl-L-methionine [extracellular space] + H2O [cytosol] → ADP [cytosol] + Glycyl-L-methionine [cytosol] + H+ [cytosol] + phosphate [cytosol]
   Genes: (SGAG_RS10955 or SGAG_RS10935) or (SGAG_RS10965 or SGAG_RS10925) or (SGAG_RS10930 or SGAG_RS10950) or SGAG_RS10475 or (SGAG_RS10940 or SGAG_RS10945 or SGAG_RS07980)